methionine synthesis in Arabidopsis thaliana
Subsystem of ArabidopsisCoreModel (emilpaulitz/PCM), a genome-scale metabolic model of Arabidopsis thaliana. It holds 3 reactions and 8 genes.

- 5-Methyltetrahydrofolate + L-Homocysteine => 5,6,7,8-Tetrahydrofolate + L-Methionine in the cytosol. Met synthase (EC 2.1.1.14), encoded by MS3 [AT5G20980] or ATMS1 [AT5G17920] or MS2 [AT3G03780].
- L-Homocysteine + Adenosylmethionine => L-Methionine + Adenosylhomocysteine in the cytosol. H-Cys S-Met-transf. (EC 2.1.1.10), encoded by HMT-1 [AT3G25900] or HMT2 [AT3G63250] or HMT3 [AT3G22740].
- H2O + Adenosylhomocysteine <=> Adenosine + L-Homocysteine in the cytosol. aH-Cysase (EC 3.13.2.1), encoded by SAHH2 [AT3G23810] or HOG1 [AT4G13940].